Organism: Mus musculus
Category: Metabolic

Description
A triglyceride (TG, triacylglycerol, TAG, or triacylglyceride) is an ester derived from glycerol and three fatty acids. Triglycerides are the main constituents of body fat in humans and other animals, as well as vegetable fat. They are also present in the blood to enable the bidirectional transference of adipose fat and blood glucose from the liver, and are a major component of human skin oils (Wikipedia). De novo biosynthesis of triglycerides is also known as the phosphatidic acid pathway, and it is mainly associated with the liver and adipose tissue. All membrane-localized enzymes are coloured dark green in the image. First, dihydroxyacetone phosphate (or glycerone phosphate) from glycolysis is used by the cytosolic enzyme glycerol-3-phosphate dehydrogenase [NAD(+)] to synthesize sn-glycerol 3-phosphate. Second, the mitochondrial outer membrane enzyme glycerol-3-phosphate acyltransferase esterifies an acyl-group to the sn-1 position of sn-glycerol 3-phosphate to form 1-acyl-sn-glycerol 3-phosphate (lysophosphatidic acid or LPA). The next three steps are localized to the endoplasmic reticulum membrane. The enzyme 1-acyl-sn-glycerol-3-phosphate acyltransferase converts LPA into phosphatidic acid (1,2-diacyl-sn-glycerol 3-phosphate) by esterifying an acyl-group to the sn-2 position of the glycerol backbone. Next, magnesium-dependent phosphatidate phosphatase catalyzes the conversion of phosphatidic acid into diacylglycerol. Last, the enzyme diacylglycerol O-acyltransferase synthesizes triacylglycerol from diacylglycerol and a fatty acyl-CoA.

Proteins
Diacylglycerol O-acyltransferase 1 (Dgat1, Q9Z2A7); Glycerol-3-phosphate acyltransferase 1, mitochondrial (Gpam, Q61586); Phosphatidate phosphatase LPIN1 (Lpin1, Q91ZP3); 1-acyl-sn-glycerol-3-phosphate acyltransferase beta (Agpat2, Q8K3K7); Glycerol-3-phosphate dehydrogenase [NAD(+)], cytoplasmic (Gpd1, P13707)

Metabolites
Coenzyme A; DG(18:1(9Z)/20:1(11Z)/0:0); Dihydroxyacetone phosphate; Docosanoyl-CoA; Glycerol 3-phosphate; Gondoyl-CoA; Hydrogen Ion; LPA(18:1(9Z)/0:0); NAD; NADH; Oleoyl-CoA; PA(18:1(9Z)/20:1(11Z)); Phosphate; TG(18:1(9Z)/20:1(11Z)/22:0); Water

Reactions
1. NADH + Dihydroxyacetone phosphate + Hydrogen Ion => NAD + Glycerol 3-phosphate; catalyst: Glycerol-3-phosphate dehydrogenase [NAD(+)], cytoplasmic (Gpd1)
2. Oleoyl-CoA + Glycerol 3-phosphate => Coenzyme A + LPA(18:1(9Z)/0:0); catalyst: Glycerol-3-phosphate acyltransferase 1, mitochondrial (Gpam)
3. Transport: LPA(18:1(9Z)/0:0) [Mitochondrial Outer Membrane] => LPA(18:1(9Z)/0:0) [Endoplasmic Reticulum Membrane]
4. LPA(18:1(9Z)/0:0) + Gondoyl-CoA => Coenzyme A + PA(18:1(9Z)/20:1(11Z)); catalyst: 1-acyl-sn-glycerol-3-phosphate acyltransferase beta (Agpat2)
5. Water + PA(18:1(9Z)/20:1(11Z)) => DG(18:1(9Z)/20:1(11Z)/0:0) + Phosphate; catalyst: Phosphatidate phosphatase LPIN1 (Lpin1)
6. DG(18:1(9Z)/20:1(11Z)/0:0) + Docosanoyl-CoA => Coenzyme A + TG(18:1(9Z)/20:1(11Z)/22:0); catalyst: Diacylglycerol O-acyltransferase 1 (Dgat1)

Linked pathways
Glycolysis via Dihydroxyacetone phosphate

Pathway: De Novo Triacylglycerol Biosynthesis TG(18:1(9Z)/20:1(11Z)/22:0) (SMP0066497, PW067507)